beta-Alanine metabolism in Ruminococcus gauvreauii DSM 19829
Subsystem of AGORA 1.03 Ruminococcus gauvreauii DSM 19829, a genome-scale metabolic model of Ruminococcus gauvreauii DSM 19829. It holds 4 reactions and 9 genes.

1. Aminobutyraldehyde Dehydrogenase (ABUTD), EC 1.2.1.-, 1.2.1.19, 1.2.1.3
   4-Aminobutanal + Water + Nicotinamide adenine dinucleotide -> 4-Aminobutanoate + 2 proton + Nicotinamide adenine dinucleotide - reduced  (cytosol)
   Genes: (g.207264.CDS.926 or g.207264.CDS.3662 or g.207264.CDS.2442 or g.207264.CDS.1803 or g.207264.CDS.2054 or g.207264.CDS.2305) or g.207264.CDS.3842

2. 4-Aminobutyraldehyde:nad[c]+ oxidoreductase (ABUTR)
   4-Aminobutanal + Water + Nicotinamide adenine dinucleotide phosphate <-> 4-Aminobutanoate + 2 proton + Nicotinamide adenine dinucleotide phosphate - reduced  (cytosol)
   Genes: g.207264.CDS.1803 or g.207264.CDS.926 or g.207264.CDS.3662 or g.207264.CDS.2442 or g.207264.CDS.2305 or g.207264.CDS.2054

3. Aspartate 1-Decarboxylase (ASP1DC), EC 4.1.1.11, 4.1.1.15
   L-aspartate(1-) + proton -> beta-alanine + carbon dioxide  (cytosol)
   Genes: g.207264.CDS.3432 or g.207264.CDS.2649

4. Beta-Aminopropion Aldehyde:NAD+ Oxidoreductase (BAMPPALDOX)
   beta-Aminopropion aldehyde + Water + Nicotinamide adenine dinucleotide -> beta-alanine + 2 proton + Nicotinamide adenine dinucleotide - reduced  (cytosol)
   Genes: g.207264.CDS.2054 or g.207264.CDS.2305 or g.207264.CDS.3662 or g.207264.CDS.2442 or g.207264.CDS.926 or g.207264.CDS.1803